KBase model GCF_000212415.1: Reactions with no subsystem (part 1 of 2)
Organism: Treponema brennaborense DSM 12168
196 reactions and 156 genes.

1. FACOAL160(ISO) (rxn05250_c0), EC 6.2.1.3
   ATP + CoA + fa6 → PPi + AMP + fa6coa  (cytosol)
   Genes: TREBR_RS01615 and TREBR_RS11525 and TREBR_RS04965 and TREBR_RS12010

2. isohexadecanoyl-1-acylglycerol-3-phosphate O-acyltransferase (rxn10219_c0), EC 2.3.1.51
   fa6coa + 1-isohexadecanoyl-sn-glycerol 3-phosphate → CoA + H+ + 1,2-diisohexadecanoyl-sn-glycerol 3-phosphate  (cytosol)
   Genes: TREBR_RS09465

3. isohexadecanoyl-phosphatidate cytidylyltransferase (rxn10225_c0), EC 2.7.7.41
   CTP + 1,2-diisohexadecanoyl-sn-glycerol 3-phosphate ⇌ PPi + H+ + CDP-1,2-diisohexadecanoylglycerol  (cytosol)
   Genes: TREBR_RS07305

4. isohexadecanoyl-CDPdiacylglycerol:sn-glycerol-3-phosphate 3-phosphatidyltransferase (rxn10264_c0), EC 2.7.8.5
   Glycerol-3-phosphate + CDP-1,2-diisohexadecanoylglycerol ⇌ CMP + Diisohexadecanoylphosphatidylglycerophosphate  (cytosol)
   Genes: TREBR_RS10955

5. 14-methyl-pentadecanoyl-ACP:[acyl-carrier-protein] transferase (rxn05456_c0), EC 2.3.1.0
   CoA + 2 H+ + 14-methyl-pentadecanoyl-ACP ⇌ fa6coa + ACP  (cytosol)
   Genes: TREBR_RS03545

6. [Acyl-carrier-protein] acetyltransferase (rxn05457_c0)
   CoA + Myristoyl-ACP ⇌ Myristoyl-CoA + ACP  (cytosol)
   Genes: TREBR_RS03545

7. myristoyl-1-acylglycerol-3-phosphate O-acyltransferase (rxn10212_c0), EC 2.3.1.51
   H+ + Myristoyl-CoA + 1-tetradecanoyl-sn-glycerol 3-phosphate → CoA + 1,2-ditetradecanoyl-sn-glycerol 3-phosphate  (cytosol)
   Genes: TREBR_RS09465

8. stearyl-ACP:[acyl-carrier-protein] transferase (rxn05459_c0), EC 2.3.1.3
   CoA + H+ + Octodecanoyl-ACP ⇌ strcoa + ACP  (cytosol)
   Genes: TREBR_RS03545

9. stearoyl-1-acylglycerol-3-phosphate O-acyltransferase (rxn10213_c0), EC 2.3.1.51
   H+ + strcoa + 1-octadecanoyl-sn-glycerol 3-phosphate → CoA + 1,2-dioctadecanoyl-sn-glycerol 3-phosphate  (cytosol)
   Genes: TREBR_RS09465

10. 13-methyl-tetra-decanoyl-ACP:[acyl-carrier-protein] transferase (rxn05453_c0), EC 2.3.1.0
   CoA + 2 H+ + 13-methyl-tetra-decanoyl-ACP ⇌ fa3coa + ACP  (cytosol)
   Genes: TREBR_RS03545

11. isopentadecanoyl-1-acylglycerol-3-phosphate O-acyltransferase (rxn10217_c0), EC 2.3.1.51
   fa3coa + 1-isopentadecanoyl-sn-glycerol 3-phosphate → CoA + H+ + 1,2-diisopentadecanoyl-sn-glycerol 3-phosphate  (cytosol)
   Genes: TREBR_RS09465

12. isopentadecanoyl-phosphatidate cytidylyltransferase (rxn10223_c0), EC 2.7.7.41
   CTP + 1,2-diisopentadecanoyl-sn-glycerol 3-phosphate ⇌ PPi + H+ + CDP-1,2-diisopentadecanoylglycerol  (cytosol)
   Genes: TREBR_RS07305

13. isopentadecanoyl-CDPdiacylglycerol:sn-glycerol-3-phosphate 3-phosphatidyltransferase (rxn10262_c0), EC 2.7.8.5
   Glycerol-3-phosphate + CDP-1,2-diisopentadecanoylglycerol ⇌ CMP + Diisopentadecanoylphosphatidylglycerophosphate  (cytosol)
   Genes: TREBR_RS10955

14. 2-methylbutanoyl-CoA:[acyl-carrier-protein] transferase (rxn05358_c0), EC 2.3.1.0
   2-Methylbutyryl-CoA + ACP ⇌ CoA + H+ + 2-methylbutyryl-ACP  (cytosol)
   Genes: TREBR_RS03545

15. 4-methyl-3-oxo-hexanoyl-ACP:malonyl-[acyl-carrier-protein] C-acyltransferase (decarboxylating) (rxn05359_c0), EC 2.3.1.0
   Malonyl-acyl-carrierprotein- + 2-methylbutyryl-ACP → CO2 + ACP + 4-methyl-3-oxo-hexanoyl-ACP  (cytosol)
   Genes: TREBR_RS03540 and TREBR_RS11115 and TREBR_RS03555

16. 2-methylpropionyl-CoA:[acyl-carrier-protein] transferase (rxn05408_c0), EC 2.3.1.0
   Isobutyryl-CoA + ACP ⇌ CoA + H+ + isobutyryl-ACP  (cytosol)
   Genes: TREBR_RS03545

17. 2-methylpropionyl-ACP:malonyl-[acyl-carrier-protein] C-acyltransferase (decarboxylating) (rxn05409_c0), EC 2.3.1.0
   Malonyl-acyl-carrierprotein- + isobutyryl-ACP → CO2 + ACP + 4-methyl-3-oxo-pentanoyl-ACP  (cytosol)
   Genes: TREBR_RS03540 and TREBR_RS11115 and TREBR_RS03555

18. 14-methyl-hexa-decanoyl-ACP:[acyl-carrier-protein] transferase (rxn05452_c0), EC 2.3.1.0
   CoA + 2 H+ + 14-methyl-hexa-decanoyl-ACP ⇌ fa12coa + ACP  (cytosol)
   Genes: TREBR_RS03545

19. anteisoheptadecanoyl-1-acylglycerol-3-phosphate O-acyltransferase (rxn10215_c0), EC 2.3.1.51
   fa12coa + 1-anteisoheptadecanoyl-sn-glycerol 3-phosphate → CoA + H+ + 1,2-dianteisoheptadecanoyl-sn-glycerol 3-phosphate  (cytosol)
   Genes: TREBR_RS09465

20. anteisoheptadecanoyl-phosphatidate cytidylyltransferase (rxn10221_c0), EC 2.7.7.41
   CTP + 1,2-dianteisoheptadecanoyl-sn-glycerol 3-phosphate ⇌ PPi + H+ + CDP-1,2-dianteisoheptadecanoylglycerol  (cytosol)
   Genes: TREBR_RS07305

21. anteisoheptadecanoyl-CDPdiacylglycerol:sn-glycerol-3-phosphate 3-phosphatidyltransferase (rxn10260_c0), EC 2.7.8.5
   Glycerol-3-phosphate + CDP-1,2-dianteisoheptadecanoylglycerol ⇌ CMP + Dianteisoheptadecanoylphosphatidylglycerophosphate  (cytosol)
   Genes: TREBR_RS10955

22. anteisoheptadecanoyl-Phosphatidylglycerophosphate phosphohydrolase (rxn10266_c0), EC 3.1.3.27
   H2O + Dianteisoheptadecanoylphosphatidylglycerophosphate → Phosphate + H+ + Dianteisoheptadecanoylphosphatidylglycerol  (cytosol)

23. anteisoheptadecanoyl-cardiolipin synthase (rxn10338_c0)
   2 Dianteisoheptadecanoylphosphatidylglycerol ⇌ Glycerol + Anteisoheptadecanoylcardiolipin (B. subtilis)  (cytosol)
   Genes: TREBR_RS03995 and TREBR_RS12835

24. stearoyl-cardiolipin synthase (rxn10336_c0)
   2 Phosphatidylglycerol dioctadecanoyl ⇌ Glycerol + Stearoylcardiolipin (B. subtilis)  (cytosol)
   Genes: TREBR_RS03995 and TREBR_RS12835

25. isoheptadecanoyl-cardiolipin synthase (rxn10337_c0)
   2 Diisoheptadecanoylphosphatidylglycerol ⇌ Glycerol + Isoheptadecanoylcardiolipin (B. subtilis)  (cytosol)
   Genes: TREBR_RS03995 and TREBR_RS12835

26. myristoyl-cardiolipin synthase (rxn10335_c0)
   2 Phosphatidylglycerol ditetradecanoyl ⇌ Glycerol + Myristoylcardiolipin (B. subtilis)  (cytosol)
   Genes: TREBR_RS03995 and TREBR_RS12835

27. isohexadecanoyl-cardiolipin synthase (rxn10342_c0)
   2 Diisohexadecanoylphosphatidylglycerol ⇌ Glycerol + Isohexadecanoylcardiolipin (B. subtilis)  (cytosol)
   Genes: TREBR_RS03995 and TREBR_RS12835

28. isopentadecanoyl-cardiolipin synthase (rxn10340_c0)
   2 Diisopentadecanoylphosphatidylglycerol ⇌ Glycerol + Isopentadecanoylcardiolipin (B. subtilis)  (cytosol)
   Genes: TREBR_RS03995 and TREBR_RS12835

29. palmitoyl-cardiolipin synthase (rxn10334_c0)
   2 Phosphatidylglycerol dihexadecanoyl ⇌ Glycerol + Palmitoylcardiolipin (B. subtilis)  (cytosol)
   Genes: TREBR_RS03995 and TREBR_RS12835

30. isotetradecanoyl-cardiolipin synthase (rxn10339_c0)
   2 Diisotetradecanoylphosphatidylglycerol ⇌ Glycerol + Isotetradecanoylcardiolipin (B. subtilis)  (cytosol)
   Genes: TREBR_RS03995 and TREBR_RS12835

31. anteisopentadecanoyl-cardiolipin synthase (rxn10341_c0)
   2 Dianteisopentadecanoylphosphatidylglycerol ⇌ Glycerol + Anteisopentadecanoylcardiolipin (B. subtilis)  (cytosol)
   Genes: TREBR_RS03995 and TREBR_RS12835

32. GramNegativeBiomass auto biomass (bio1_biomass)
   35.5403 H2O + 40.1102 ATP + 0.00309647 NAD + 0.00309647 NADP + 0.00309647 CoA + 0.00309647 FAD + 0.00309647 Pyridoxal phosphate + 0.00309647 S-Adenosyl-L-methionine + 0.219088 L-Glutamate + 0.00309647 Heme + 0.00309647 Mn2+ + 0.50987 Glycine + 0.00309647 Zn2+ + 0.427934 L-Alanine + 0.135407 GTP + 0.285438 L-Lysine + 0.200831 L-Aspartate + 0.00309647 GSH + 0.00309647 Sulfate + 0.246697 L-Arginine + 0.0841036 CTP + 0.219088 L-Glutamine + 0.179456 L-Serine + 0.00309647 TPP + 0.00309647 Cu2+ + 0.127801 L-Methionine + 0.0908319 UTP + 0.00309647 Ca2+ + 0.0472019 L-Tryptophan + 0.154519 L-Phenylalanine + 0.120677 L-Tyrosine + 0.0761465 L-Cysteine + 0.00309647 Tetrahydrofolate + 0.00309647 Cl- + 0.375389 L-Leucine + 0.0155398 dATP + 0.00309647 Putrescine + 0.0792636 L-Histidine + 0.184355 L-Proline + 0.200831 L-Asparagine + 0.00309647 Co2+ + 0.352233 L-Valine + 0.211073 L-Threonine + 0.00309647 Calomide + 0.00309647 10-Formyltetrahydrofolate + 0.00309647 K+ + 0.00309647 Riboflavin + 0.016501 dGTP + 0.00309647 Mg + 0.00309647 Spermidine + 0.241799 L-Isoleucine + 0.00309647 5-Methyltetrahydrofolate + 0.016501 dCTP + 0.0155398 TTP + 0.00309647 Siroheme + 0.0250106 Bactoprenyl diphosphate + 0.00309647 Fe2+ + 0.00309647 fe3 + 0.00309647 ACP + 0.00309647 2-Demethylmenaquinone 8 + 0.0250106 core oligosaccharide lipid A + 0.00309647 Menaquinone 8 + 0.010648 phosphatidylethanolamine dioctadecanoyl + 0.010648 Phosphatidylglycerol dioctadecanoyl + 0.00309647 Ubiquinone-8 + 0.0250106 Peptidoglycan polymer (n subunits) + 0.010648 Diisoheptadecanoylphosphatidylethanolamine + 0.010648 Dianteisoheptadecanoylphosphatidylethanolamine + 0.010648 Diisoheptadecanoylphosphatidylglycerol + 0.010648 Dianteisoheptadecanoylphosphatidylglycerol + 0.010648 Stearoylcardiolipin (B. subtilis) + 0.010648 Isoheptadecanoylcardiolipin (B. subtilis) + 0.010648 Anteisoheptadecanoylcardiolipin (B. subtilis) + Protein biosynthesis + DNA replication + RNA transcription → 40 ADP + 39.9969 Phosphate + 0.4846 PPi + 40 H+ + 0.00309647 Dimethylbenzimidazole + 0.00309647 Cobinamide + Biomass + 0.00309647 apo-ACP + 0.0250106 Peptidoglycan polymer (n-1 subunits)  (cytosol)

33. Peptidoglycan subunit synthesis (rxn10199_c0)
   Undecaprenyl-diphospho-N-acetylmuramoyl--N-acetylglucosamine-L-ala-D-glu-meso-2-6-diaminopimeloyl-D-ala-D-ala + Peptidoglycan polymer (n-1 subunits) ⇌ Bactoprenyl diphosphate + Peptidoglycan polymer (n subunits)  (cytosol)
   Genes: TREBR_RS08920 and TREBR_RS12920

34. anteisoheptadecanoyl-CDPdiacylglycerol-serine O-phosphatidyltransferase (rxn10227_c0), EC 2.7.8.8
   L-Serine + CDP-1,2-dianteisoheptadecanoylglycerol → CMP + 2 H+ + Dianteisoheptadecanoylphosphatidylserine  (cytosol)

35. anteisoheptadecanoyl-phosphatidylserine decarboxylase (rxn10233_c0), EC 4.1.1.65
   2 H+ + Dianteisoheptadecanoylphosphatidylserine → CO2 + Dianteisoheptadecanoylphosphatidylethanolamine  (cytosol)

36. anteisoheptadecanoyl-glycerol-3-phosphate O-acyltransferase (rxn10206_c0), EC 2.3.1.15
   Glycerol-3-phosphate + fa12coa → CoA + 1-anteisoheptadecanoyl-sn-glycerol 3-phosphate  (cytosol)

37. 12-methyl-tetra-decanoyl-ACP:[acyl-carrier-protein] transferase (rxn05451_c0), EC 2.3.1.0
   CoA + 2 H+ + 12-methyl-tetra-decanoyl-ACP ⇌ fa4coa + ACP  (cytosol)
   Genes: TREBR_RS03545

38. anteisopentadecanoyl-1-acylglycerol-3-phosphate O-acyltransferase (rxn10218_c0), EC 2.3.1.51
   fa4coa + 1-anteisopentadecanoyl-sn-glycerol 3-phosphate → CoA + H+ + 1,2-dianteisopentadecanoyl-sn-glycerol 3-phosphate  (cytosol)
   Genes: TREBR_RS09465

39. anteisopentadecanoyl-phosphatidate cytidylyltransferase (rxn10224_c0), EC 2.7.7.41
   CTP + 1,2-dianteisopentadecanoyl-sn-glycerol 3-phosphate ⇌ PPi + H+ + CDP-1,2-dianteisopentadecanoylglycerol  (cytosol)
   Genes: TREBR_RS07305

40. anteisopentadecanoyl-CDPdiacylglycerol:sn-glycerol-3-phosphate 3-phosphatidyltransferase (rxn10263_c0), EC 2.7.8.5
   Glycerol-3-phosphate + CDP-1,2-dianteisopentadecanoylglycerol ⇌ CMP + Dianteisopentadecanoylphosphatidylglycerophosphate  (cytosol)
   Genes: TREBR_RS10955

41. 12-methyl-tridecanoyl-ACP:[acyl-carrier-protein] transferase (rxn05455_c0), EC 2.3.1.0
   CoA + 2 H+ + 12-methyl-tridecanoyl-ACP ⇌ fa1coa + ACP  (cytosol)
   Genes: TREBR_RS03545

42. isotetradecanoyl-1-acylglycerol-3-phosphate O-acyltransferase (rxn10216_c0), EC 2.3.1.51
   fa1coa + 1-isotetradecanoyl-sn-glycerol 3-phosphate → CoA + H+ + 1,2-diisotetradecanoyl-sn-glycerol 3-phosphate  (cytosol)
   Genes: TREBR_RS09465

43. isotetradecanoyl-phosphatidate cytidylyltransferase (rxn10222_c0), EC 2.7.7.41
   CTP + 1,2-diisotetradecanoyl-sn-glycerol 3-phosphate ⇌ PPi + H+ + CDP-1,2-diisotetradecanoylglycerol  (cytosol)
   Genes: TREBR_RS07305

44. isotetradecanoyl-CDPdiacylglycerol:sn-glycerol-3-phosphate 3-phosphatidyltransferase (rxn10261_c0), EC 2.7.8.5
   Glycerol-3-phosphate + CDP-1,2-diisotetradecanoylglycerol ⇌ CMP + Diisotetradecanoylphosphatidylglycerophosphate  (cytosol)
   Genes: TREBR_RS10955

45. 15-methyl-hexa-decanoyl-ACP:[acyl-carrier-protein] transferase (rxn05454_c0), EC 2.3.1.0
   CoA + 2 H+ + 15-methyl-hexa-decanoyl-ACP ⇌ fa11coa + ACP  (cytosol)
   Genes: TREBR_RS03545

46. isoheptadecanoyl-1-acylglycerol-3-phosphate O-acyltransferase (rxn10214_c0), EC 2.3.1.51
   fa11coa + 1-isoheptadecanoyl-sn-glycerol 3-phosphate → CoA + H+ + 1,2-diisoheptadecanoyl-sn-glycerol 3-phosphate  (cytosol)
   Genes: TREBR_RS09465

47. isoheptadecanoyl-phosphatidate cytidylyltransferase (rxn10220_c0), EC 2.7.7.41
   CTP + 1,2-diisoheptadecanoyl-sn-glycerol 3-phosphate ⇌ PPi + H+ + CDP-1,2-diisoheptadecanoylglycerol  (cytosol)
   Genes: TREBR_RS07305

48. isoheptadecanoyl-CDPdiacylglycerol:sn-glycerol-3-phosphate 3-phosphatidyltransferase (rxn10259_c0), EC 2.7.8.5
   Glycerol-3-phosphate + CDP-1,2-diisoheptadecanoylglycerol ⇌ CMP + Diisoheptadecanoylphosphatidylglycerophosphate  (cytosol)
   Genes: TREBR_RS10955

49. isoheptadecanoyl-Phosphatidylglycerophosphate phosphohydrolase (rxn10265_c0), EC 3.1.3.27
   H2O + Diisoheptadecanoylphosphatidylglycerophosphate → Phosphate + H+ + Diisoheptadecanoylphosphatidylglycerol  (cytosol)

50. isoheptadecanoyl-CDPdiacylglycerol-serine O-phosphatidyltransferase (rxn10226_c0), EC 2.7.8.8
   L-Serine + CDP-1,2-diisoheptadecanoylglycerol → CMP + 2 H+ + Diisoheptadecanoylphosphatidylserine  (cytosol)

51. isoheptadecanoyl-phosphatidylserine decarboxylase (rxn10232_c0), EC 4.1.1.65
   2 H+ + Diisoheptadecanoylphosphatidylserine → CO2 + Diisoheptadecanoylphosphatidylethanolamine  (cytosol)

52. isoheptadecanoyl-glycerol-3-phosphate O-acyltransferase (rxn10205_c0), EC 2.3.1.15
   Glycerol-3-phosphate + fa11coa → CoA + 1-isoheptadecanoyl-sn-glycerol 3-phosphate  (cytosol)

53. 3-methylbutanoyl-CoA:[acyl-carrier-protein] transferase (rxn05383_c0), EC 2.3.1.0
   Isovaleryl-CoA + ACP ⇌ CoA + H+ + isovaleryl-ACP  (cytosol)
   Genes: TREBR_RS03545

54. 3-methylbutanoyl-ACP:malonyl-[acyl-carrier-protein] C-acyltransferase (decarboxylating) (rxn05384_c0), EC 2.3.1.0
   Malonyl-acyl-carrierprotein- + isovaleryl-ACP → CO2 + ACP + 5-methyl-3-oxo-hexanoyl-ACP  (cytosol)
   Genes: TREBR_RS03540 and TREBR_RS03555 and TREBR_RS11115

55. 5-methyl-3-oxo-hexanoyl-ACP:NADP+ oxidoreductase (rxn05385_c0), EC 1.1.1.0
   NADPH + H+ + 5-methyl-3-oxo-hexanoyl-ACP ⇌ NADP + 5-methyl-3-hydroxy-hexanoyl-ACP  (cytosol)
   Genes: TREBR_RS08035 and TREBR_RS11615 and TREBR_RS13860 and TREBR_RS07855 and TREBR_RS03550

56. 5-methyl-3-hydroxy-hexanoyl-ACP hydro-lyase (rxn05386_c0), EC 4.2.1.0
   5-methyl-3-hydroxy-hexanoyl-ACP → H2O + 5-methyl-trans-hex-2-enoyl-ACP  (cytosol)

57. 5-methyl-trans-hex-2-enoyl-ACP:NAD+ oxidoreductase (A-specific) (rxn05439_c0), EC 1.3.1.0
   NADH + H+ + 5-methyl-trans-hex-2-enoyl-ACP → NAD + 5-methyl-hexanoyl-ACP  (cytosol)

58. 5-methyl-hexanoyl-ACP:malonyl-[acyl-carrier-protein] C-acyltransferase (decarboxylating) (rxn05388_c0), EC 2.3.1.0
   Malonyl-acyl-carrierprotein- + 5-methyl-hexanoyl-ACP → CO2 + ACP + 7-methyl-3-oxo-octanoyl-ACP  (cytosol)
   Genes: TREBR_RS03540 and TREBR_RS03555 and TREBR_RS11115

59. 7-methyl-3-oxo-octanoyl-ACP:NADP+ oxidoreductase (rxn05389_c0), EC 1.1.1.0
   NADPH + H+ + 7-methyl-3-oxo-octanoyl-ACP ⇌ NADP + 7-methyl-3-hydroxy-octanoyl-ACP  (cytosol)
   Genes: TREBR_RS08035 and TREBR_RS11615 and TREBR_RS13860 and TREBR_RS07855 and TREBR_RS03550

60. 7-methyl-3-hydroxy-octanoyl-ACP hydro-lyase (rxn05390_c0), EC 4.2.1.0
   7-methyl-3-hydroxy-octanoyl-ACP → H2O + 7-methyl-trans-oct-2-enoyl-ACP  (cytosol)

61. 7-methyl-trans-oct-2-enoyl-ACP:NAD+ oxidoreductase (A-specific) (rxn05440_c0), EC 1.3.1.0
   NADH + H+ + 7-methyl-trans-oct-2-enoyl-ACP → NAD + 7-methyl-octanoyl-ACP  (cytosol)

62. 7-methyl-octanoyl-ACP:malonyl-[acyl-carrier-protein] C-acyltransferase (decarboxylating) (rxn05392_c0), EC 2.3.1.0
   Malonyl-acyl-carrierprotein- + 7-methyl-octanoyl-ACP → CO2 + ACP + 9-methyl-3-oxo-decanoyl-ACP  (cytosol)
   Genes: TREBR_RS03540 and TREBR_RS11115 and TREBR_RS03555

63. 9-methyl-3-oxo-decanoyl-ACP:NADP+ oxidoreductase (rxn05393_c0), EC 1.1.1.0
   NADPH + H+ + 9-methyl-3-oxo-decanoyl-ACP ⇌ NADP + 9-methyl-3-hydroxy-decanoyl-ACP  (cytosol)
   Genes: TREBR_RS08035 and TREBR_RS11615 and TREBR_RS13860 and TREBR_RS07855 and TREBR_RS03550

64. 9-methyl-3-hydroxy-decanoyl-ACP hydro-lyase (rxn05394_c0), EC 4.2.1.0
   9-methyl-3-hydroxy-decanoyl-ACP → H2O + 9-methyl-trans-dec-2-enoyl-ACP  (cytosol)

65. 9-methyl-trans-dec-2-enoyl-ACP:NAD+ oxidoreductase (A-specific) (rxn05441_c0), EC 1.3.1.0
   NADH + H+ + 9-methyl-trans-dec-2-enoyl-ACP → NAD + 9-methyl-decanoyl-ACP  (cytosol)

66. 9-methyl-decanoyl-ACP:malonyl-[acyl-carrier-protein] C-acyltransferase (decarboxylating) (rxn05396_c0), EC 2.3.1.0
   Malonyl-acyl-carrierprotein- + 9-methyl-decanoyl-ACP → CO2 + ACP + 11-methyl-3-oxo-dodecanoyl-ACP  (cytosol)
   Genes: TREBR_RS03540 and TREBR_RS03555 and TREBR_RS11115

67. 11-methyl-3-oxo-dodecanoyl-ACP:NADP+ oxidoreductase (rxn05397_c0), EC 1.1.1.0
   NADPH + H+ + 11-methyl-3-oxo-dodecanoyl-ACP ⇌ NADP + 11-methyl-3-hydroxy-dodecanoyl-ACP  (cytosol)
   Genes: TREBR_RS08035 and TREBR_RS11615 and TREBR_RS13860 and TREBR_RS07855 and TREBR_RS03550

68. 11-methyl-3-hydroxy-dodecanoyl-ACP hydro-lyase (rxn05398_c0), EC 4.2.1.0
   11-methyl-3-hydroxy-dodecanoyl-ACP → H2O + 11-methyl-trans-dodec-2-enoyl-ACP  (cytosol)

69. 11-methyl-trans-dodec-2-enoyl-ACP:NAD+ oxidoreductase (A-specific) (rxn05442_c0), EC 1.3.1.0
   NADH + H+ + 11-methyl-trans-dodec-2-enoyl-ACP → NAD + 11-methyl-dodecanoyl-ACP  (cytosol)

70. 11-methyl-dodecanoyl-ACP:malonyl-[acyl-carrier-protein] C-acyltransferase (decarboxylating) (rxn05400_c0), EC 2.3.1.0
   Malonyl-acyl-carrierprotein- + 11-methyl-dodecanoyl-ACP → CO2 + ACP + 13-methyl-3-oxo-tetra-decanoyl-ACP  (cytosol)
   Genes: TREBR_RS03540 and TREBR_RS11115 and TREBR_RS03555

71. 13-methyl-3-oxo-tetra-decanoyl-ACP:NADP+ oxidoreductase (rxn05401_c0), EC 1.1.1.0
   NADPH + H+ + 13-methyl-3-oxo-tetra-decanoyl-ACP ⇌ NADP + 13-methyl-3-hydroxy-tetra-decanoyl-ACP  (cytosol)
   Genes: TREBR_RS08035 and TREBR_RS11615 and TREBR_RS13860 and TREBR_RS07855 and TREBR_RS03550

72. 13-methyl-3-hydroxy-tetra-decanoyl-ACP hydro-lyase (rxn05402_c0), EC 4.2.1.0
   13-methyl-3-hydroxy-tetra-decanoyl-ACP → H2O + 13-methyl-trans-tetra-dec-2-enoyl-ACP  (cytosol)

73. 13-methyl-trans-tetra-dec-2-enoyl-ACP:NAD+ oxidoreductase (A-specific) (rxn05443_c0), EC 1.3.1.0
   NADH + H+ + 13-methyl-trans-tetra-dec-2-enoyl-ACP → NAD + 13-methyl-tetra-decanoyl-ACP  (cytosol)

74. 13-methyl-tetra-decanoyl-ACP:malonyl-[acyl-carrier-protein] C-acyltransferase (decarboxylating) (rxn05404_c0), EC 2.3.1.0
   Malonyl-acyl-carrierprotein- + 13-methyl-tetra-decanoyl-ACP → CO2 + ACP + 15-methyl-3-oxo-hexa-decanoyl-ACP  (cytosol)
   Genes: TREBR_RS03540 and TREBR_RS11115 and TREBR_RS03555

75. 15-methyl-3-oxo-hexa-decanoyl-ACP:NADP+ oxidoreductase (rxn05405_c0), EC 1.1.1.0
   NADPH + H+ + 15-methyl-3-oxo-hexa-decanoyl-ACP ⇌ NADP + 15-methyl-3-hydroxy-hexa-decanoyl-ACP  (cytosol)
   Genes: TREBR_RS08035 and TREBR_RS11615 and TREBR_RS13860 and TREBR_RS07855 and TREBR_RS03550

76. 15-methyl-3-hydroxy-hexa-decanoyl-ACP hydro-lyase (rxn05406_c0), EC 4.2.1.0
   15-methyl-3-hydroxy-hexa-decanoyl-ACP → H2O + 15-methyl-trans-hexa-dec-2-enoyl-ACP  (cytosol)

77. 15-methyl-trans-hexa-dec-2-enoyl-ACP:NAD+ oxidoreductase (A-specific) (rxn05444_c0), EC 1.3.1.0
   NADH + H+ + 15-methyl-trans-hexa-dec-2-enoyl-ACP → NAD + 15-methyl-hexa-decanoyl-ACP  (cytosol)

78. 4-methyl-3-oxo-pentanoyl-ACP:NADP+ oxidoreductase (rxn05410_c0), EC 1.1.1.0
   NADPH + H+ + 4-methyl-3-oxo-pentanoyl-ACP ⇌ NADP + 4-methyl-3-hydroxy-pentanoyl-ACP  (cytosol)
   Genes: TREBR_RS11615 and TREBR_RS08035 and TREBR_RS13860 and TREBR_RS07855 and TREBR_RS03550

79. 4-methyl-3-oxo-hexanoyl-ACP:NADP+ oxidoreductase (rxn05360_c0), EC 1.1.1.0
   NADPH + H+ + 4-methyl-3-oxo-hexanoyl-ACP ⇌ NADP + 4-methyl-3-hydroxy-hexanoyl-ACP  (cytosol)
   Genes: TREBR_RS08035 and TREBR_RS11615 and TREBR_RS13860 and TREBR_RS07855 and TREBR_RS03550

80. 4-methyl-3-hydroxy-hexanoyl-ACP hydro-lyase (rxn05361_c0), EC 4.2.1.0
   4-methyl-3-hydroxy-hexanoyl-ACP → H2O + 4-methyl-trans-hex-2-enoyl-ACP  (cytosol)

81. 4-methyl-trans-hex-2-enoyl-ACP:NAD+ oxidoreductase (A-specific) (rxn05433_c0), EC 1.3.1.0
   NADH + H+ + 4-methyl-trans-hex-2-enoyl-ACP → NAD + 4-methyl-hexanoyl-ACP  (cytosol)

82. 4-methyl-hexanoyl-ACP:malonyl-[acyl-carrier-protein] C-acyltransferase (decarboxylating) (rxn05363_c0), EC 2.3.1.0
   Malonyl-acyl-carrierprotein- + 4-methyl-hexanoyl-ACP → CO2 + ACP + 6-methyl-3-oxo-octanoyl-ACP  (cytosol)
   Genes: TREBR_RS03540 and TREBR_RS03555 and TREBR_RS11115

83. 6-methyl-3-oxo-octanoyl-ACP:NADP+ oxidoreductase (rxn05364_c0), EC 1.1.1.0
   NADPH + H+ + 6-methyl-3-oxo-octanoyl-ACP ⇌ NADP + 6-methyl-3-hydroxy-octanoyl-ACP  (cytosol)
   Genes: TREBR_RS08035 and TREBR_RS11615 and TREBR_RS13860 and TREBR_RS07855 and TREBR_RS03550

84. 6-methyl-3-hydroxy-octanoyl-ACP hydro-lyase (rxn05365_c0), EC 4.2.1.0
   6-methyl-3-hydroxy-octanoyl-ACP → H2O + 6-methyl-trans-oct-2-enoyl-ACP  (cytosol)

85. 6-methyl-trans-oct-2-enoyl-ACP:NAD+ oxidoreductase (A-specific) (rxn05434_c0), EC 1.3.1.0
   NADH + H+ + 6-methyl-trans-oct-2-enoyl-ACP → NAD + 6-methyl-octanoyl-ACP  (cytosol)

86. 6-methyl-octanoyl-ACP:malonyl-[acyl-carrier-protein] C-acyltransferase (decarboxylating) (rxn05367_c0), EC 2.3.1.0
   Malonyl-acyl-carrierprotein- + 6-methyl-octanoyl-ACP → CO2 + ACP + 8-methyl-3-oxo-decanoyl-ACP  (cytosol)
   Genes: TREBR_RS03540 and TREBR_RS03555 and TREBR_RS11115

87. 8-methyl-3-oxo-decanoyl-ACP:NADP+ oxidoreductase (rxn05368_c0), EC 1.1.1.0
   NADPH + H+ + 8-methyl-3-oxo-decanoyl-ACP ⇌ NADP + 8-methyl-3-hydroxy-decanoyl-ACP  (cytosol)
   Genes: TREBR_RS11615 and TREBR_RS08035 and TREBR_RS13860 and TREBR_RS07855 and TREBR_RS03550

88. 8-methyl-3-hydroxy-decanoyl-ACP hydro-lyase (rxn05369_c0), EC 4.2.1.0
   8-methyl-3-hydroxy-decanoyl-ACP → H2O + 8-methyl-trans-dec-2-enoyl-ACP  (cytosol)

89. 8-methyl-trans-dec-2-enoyl-ACP:NAD+ oxidoreductase (A-specific) (rxn05435_c0), EC 1.3.1.0
   NADH + H+ + 8-methyl-trans-dec-2-enoyl-ACP → NAD + 8-methyl-decanoyl-ACP  (cytosol)

90. 8-methyl-decanoyl-ACP:malonyl-[acyl-carrier-protein] C-acyltransferase (decarboxylating) (rxn05371_c0), EC 2.3.1.0
   Malonyl-acyl-carrierprotein- + 8-methyl-decanoyl-ACP → CO2 + ACP + 10-methyl-3-oxo-dodecanoyl-ACP  (cytosol)
   Genes: TREBR_RS03540 and TREBR_RS03555 and TREBR_RS11115

91. 10-methyl-3-oxo-dodecanoyl-ACP:NADP+ oxidoreductase (rxn05372_c0), EC 1.1.1.0
   NADPH + H+ + 10-methyl-3-oxo-dodecanoyl-ACP ⇌ NADP + 10-methyl-3-hydroxy-dodecanoyl-ACP  (cytosol)
   Genes: TREBR_RS08035 and TREBR_RS11615 and TREBR_RS13860 and TREBR_RS07855 and TREBR_RS03550

92. 10-methyl-3-hydroxy-dodecanoyl-ACP hydro-lyase (rxn05373_c0), EC 4.2.1.0
   10-methyl-3-hydroxy-dodecanoyl-ACP → H2O + 10-methyl-trans-dodec-2-enoyl-ACP  (cytosol)

93. 10-methyl-trans-dodec-2-enoyl-ACP:NAD+ oxidoreductase (A-specific) (rxn05436_c0), EC 1.3.1.0
   NADH + H+ + 10-methyl-trans-dodec-2-enoyl-ACP → NAD + 10-methyl-dodecanoyl-ACP  (cytosol)

94. 10-methyl-dodecanoyl-ACP:malonyl-[acyl-carrier-protein] C-acyltransferase (decarboxylating) (rxn05375_c0), EC 2.3.1.0
   Malonyl-acyl-carrierprotein- + 10-methyl-dodecanoyl-ACP → CO2 + ACP + 12-methyl-3-oxo-tetra-decanoyl-ACP  (cytosol)
   Genes: TREBR_RS03540 and TREBR_RS03555 and TREBR_RS11115